Ascorbate and aldarate metabolism in Bacillus thuringiensis MC28
Subsystem of Path2Models BMID000000142330, a genome-scale metabolic model of Bacillus thuringiensis MC28. It holds 2 reactions and 4 genes.
The model assigns no subsystems; reactions are grouped by the KEGG pathway of their KEGG reaction, so a group may be only a fragment of its pathway. Arrows are two-way because the pipeline did not curate directions.

- H2O + UDP-D-glucose(2-) + 2 NAD(+) ⇌ 3 H(+) + 2 NADH(2-) + UDP-alpha-D-glucuronate(3-) in the intracellular. UDP-glucose:NAD+ 6-oxidoreductase (EC 1.1.1.22), encoded by MC28_4434 or MC28_E068. KEGG R00286.
- H(+) + NADH(2-) + L-galactono-1,4-lactone ⇌ L-galactopyranose + NAD(+) in the intracellular. L-galactose:NAD+ 1-oxidoreductase (EC 1.1.1.122, 1.1.1.316), encoded by MC28_2556 or MC28_4111. KEGG R07675.

Genes: MC28_4434, MC28_E068, MC28_2556, MC28_4111